Reactions with no subsystem in an organism or community that the file does not name
Subsystem of NP_bin_49_pep (JianfengLiu1/Biohydrogen_GEMs_iMeta), a genome-scale metabolic model of an organism or community that the file does not name. It holds 90 reactions and 6 genes.

1. Catalase  periplasm
   2 Hydrogen peroxide -> 2 H2O + O2  (periplasm)

2. CTP synthase (NH3)
   ATP + Ammonia + UTP -> ADP + CTP + H+ + Phosphate  (cytosol)
   Genes: NP_bin_49_GM000589

3. Biomass reaction
   0.000223 10-Formyltetrahydrofolate + 0.513689 L-Alanine + 0.000223 S-Adenosyl-L-methionine + 0.295792 L-Arginine + 0.241055 L-Asparagine + 0.241055 L-Aspartate + 54.1248 ATP + 0.005205 Calcium + 0.005205 Chloride + 0.000576 CoA + 0.0001 Co2+ + 0.133508 CTP + 0.000709 Copper + 0.09158 L-Cysteine + 0.026166 DATP + 0.027017 DCTP + 0.027017 DGTP + 0.026166 DTTP + 0.000223 FAD + 0.006715 Fe2+ + 0.007808 Iron (Fe3+) + 0.26316 L-Glutamine + 0.26316 L-Glutamate + 0.612638 Glycine + 0.215096 GTP + 48.6015 H2O + 0.094738 L-Histidine + 0.290529 L-Isoleucine + 0.195193 Potassium + 0.450531 L-Leucine + 0.343161 L-Lysine + 0.153686 L-Methionine + 0.008675 Magnesium + 0.000223 5,10-Methylenetetrahydrofolate + 0.000691 Manganese + 0.0001 Menaquinol 8 + 0.001831 NAD+ + 0.000447 NADP+ + 0.185265 L-Phenylalanine + 0.221055 L-Proline + 0.000223 Pyridoxal 5'-phosphate + 0.000223 Riboflavin C17H20N4O6 + 0.215792 L-Serine + 0.004338 Sulfate + 0.000223 5,6,7,8-Tetrahydrofolate + 0.000223 Thiamine diphosphate + 0.253687 L-Threonine + 0.056843 L-Tryptophan + 0.137896 L-Tyrosine + 0.1 Undecaprenyl-diphospho-N-acetylmuramoyl-(N-acetylglucosamine)-L-ala-D-glu-meso-2,6-diaminopimeloyl-D-ala-D-ala + 0.144104 UTP + 0.423162 L-Valine + 0.000341 Zinc -> 53.95 ADP + 53.95 H+ + 53.9457 Phosphate + 0.773903 Diphosphate  (cytosol)

4. Diaminohydroxyphosphoribosylaminopyrimidine deaminase
   2 5 Diamino 6 hydroxy 4 5 phosphoribosylamino pyrimidine + H2O -> 5-Amino-6-(5'-phosphoribosylamino)uracil + Ammonia  (cytosol)
   Genes: NP_bin_49_GM000648

5. 2C-methyl-D-erythritol 2,4 cyclodiphosphate dehydratase (FRDX)
   2-C-methyl-D-erythritol 2,4-cyclodiphosphate + 2 Reduced ferredoxin + H+ -> 2 Oxidized ferredoxin + 1-hydroxy-2-methyl-2-(E)-butenyl 4-diphosphate + H2O  (cytosol)
   Genes: NP_bin_49_GM000062

6. NADH oxidase, EC 1.6.3.1, 1.6.3.3
   H+ + NADH + O2 -> Hydrogen peroxide + NAD+  (cytosol)
   Genes: NP_bin_49_GM000054

7. Pyrodoxine-5-phosphate synthase a
   NAD+ + O-Phospho-4-hydroxy-L-threonine -> 2-Amino-3-oxo-4-phosphonooxybutyrate + H+ + NADH  (cytosol)
   Genes: NP_bin_49_GM000053

8. Pyrodoxine-5-phosphate synthase b
   2-Amino-3-oxo-4-phosphonooxybutyrate + H+ -> 3-Amino-2-oxopropyl phosphate + CO2  (cytosol)

9. Pyrodoxine-5-phosphate synthase c
   3-Amino-2-oxopropyl phosphate + 1-deoxy-D-xylulose 5-phosphate <-> 2 H2O + H+ + Pyridoxine 5'-phosphate + Phosphate  (cytosol)
   Genes: NP_bin_49_GM000663

10. 2-Oxobutanoate exchange
   2-Oxobutanoate <->  (extracellular space)

11. 3'-AMP exchange
   3 AMP <->  (extracellular space)

12. 3'-GMP exchange
   Guanosine 3 phosphate <->  (extracellular space)

13. 3'-UMP exchange
   3 UMP <->  (extracellular space)

14. Exchange of 4-ammoniobutanal
   4-Aminobutanal <->  (extracellular space)

15. L-alanine-D-glutamate-meso-2,6-diaminoheptanedioate exchange
   L-alanine-D-glutamate-meso-2,6-diaminoheptanedioate <->  (extracellular space)

16. L-alanine-L-glutamate exchange
   L-alanine-L-glutamate <->  (extracellular space)

17. Acetaldehyde exchange
   Acetaldehyde <->  (extracellular space)

18. Exchange of N-Acetyl-L-Glutamate
   N-Acetyl-L-glutamate <->  (extracellular space)

19. EX actn R LPAREN e RPAREN
   R Acetoin <->  (extracellular space)

20. Ala L asp L exchange
   Ala L asp L <->  (extracellular space)

21. Ala L glu L exchange
   Ala L glu L <->  (extracellular space)

22. EX_ala_L_thr__L_e
   Ala-L-Thr-L <->  (extracellular space)

23. Ala-leu exchange
   Ala-Leu <->  (extracellular space)

24. N-Acetyl-D-glucosamine(anhydrous)N-Acetylmuramic acid exchange
   N-Acetyl-D-glucosamine(anhydrous)N-Acetylmuramic acid <->  (extracellular space)

25. L-Arginine exchange
   L-Arginine <->  (extracellular space)

26. Calcium exchange, EC 3.6.3.8
   Calcium <->  (extracellular space)

27. Cellulose (n=4 repeating units) exchange
   Cellulose (n=4 repeating units) <->  (extracellular space)

28. Cys-Gly exchange
   Cys Gly <->  (extracellular space)

29. Chloride exchange
   Chloride <->  (extracellular space)

30. CO2 exchange
   CO2 <->  (extracellular space)

31. EX coa LPAREN e RPAREN
   CoA <->  (extracellular space)

32. Co2+ exchange
   Co2+ <->  (extracellular space)

33. Cu2+ exchange
   Copper <->  (extracellular space)

34. Exchange of Flavin adenine dinucleotide oxidized
   FAD <->  (extracellular space)

35. Fe3+ exchange
   Iron (Fe3+) <->  (extracellular space)

36. Ferrypyoverdine  P putida KT2440 specific  exchange
   Ferrypyoverdine P putida KT2440 specific <->  (extracellular space)

37. FMN exchange
   FMN C17H19N4O9P <->  (extracellular space)

38. EX fol LPAREN e RPAREN
   Folate <->  (extracellular space)

39. Formate exchange
   Formate <->  (extracellular space)

40. D-Galactose exchange
   D-Galactose <->  (extracellular space)

41. D-Glucose exchange
   D-Glucose <->  (extracellular space)

42. Gly asn L exchange
   Gly asn L <->  (extracellular space)

43. Gly asp L exchange
   Gly asp L <->  (extracellular space)

44. Gly glu L exchange
   Gly glu L <->  (extracellular space)

45. Gly-Phe exchange
   Gly-Phe <->  (extracellular space)

46. Gly pro L exchange
   Gly pro L C7H12N2O3 <->  (extracellular space)

47. Reduced glutathione exchange
   Reduced glutathione <->  (extracellular space)

48. Guanine exchange
   Guanine <->  (extracellular space)

49. Hydrogen peroxide exchange
   Hydrogen peroxide <->  (extracellular space)

50. H2O exchange
   H2O <->  (extracellular space)

51. Hydrogen sulfide exchange
   Hydrogen sulfide <->  (extracellular space)

52. H+ exchange
   H+ <->  (extracellular space)

53. EX_ham_e
   Hydroxylamine <->  (extracellular space)

54. Hypoxanthine exchange
   Hypoxanthine <->  (extracellular space)

55. L-Isoleucine exchange
   L-Isoleucine <->  (extracellular space)

56. EX_isocap_e
   Isocaproate <->  (extracellular space)

57. K+ exchange
   Potassium <->  (extracellular space)

58. L-Lactate exchange
   L-Lactate <->  (extracellular space)

59. L-Lysine exchange
   L-Lysine <->  (extracellular space)

60. EX_lysglugly_e
   Lysine-glutamine-glycine tripeptide <->  (extracellular space)

61. D Mannose 1 phosphate exchange
   D-Mannose 1-phosphate <->  (extracellular space)

62. Met L ala L exchange
   Met L ala L C8H16N2O3S <->  (extracellular space)

63. Mg exchange
   Magnesium <->  (extracellular space)

64. Mn2+ exchange
   Manganese <->  (extracellular space)

65. Nicotinate exchange
   Nicotinate <->  (extracellular space)

66. Nicotinamide exchange
   Nicotinamide <->  (extracellular space)

67. O2 exchange
   O2 <->  (extracellular space)

68. Ornithine exchange
   L Ornithine <->  (extracellular space)

69. Ornithine exchange
   Ornithine <->  (extracellular space)

70. Phosphate exchange
   Phosphate <->  (extracellular space)

71. (R)-Pantothenate exchange
   (R)-Pantothenate <->  (extracellular space)

72. Propanoyl phosphate exchange
   Propanoyl phosphate <->  (extracellular space)

73. Diphosphate exchange
   Diphosphate <->  (extracellular space)

74. L-Prolinylglycine exchange
   L-Prolinylglycine <->  (extracellular space)

75. EX_prohisglu_e
   Proline-histidine-glutamine tripeptide <->  (extracellular space)

76. Pyoverdine  P putida specific  exchange
   Pyoverdine P putida specific <->  (extracellular space)

77. EX_serglugly_e
   Serine-glutamine-glycine tripeptide <->  (extracellular space)

78. EX_tgt_e
   Tagatose <->  (extracellular space)

79. Thiamin exchange
   Thiamin <->  (extracellular space)

80. Thymine exchange
   Thymine <->  (extracellular space)

81. L-Tryptophan exchange
   L-Tryptophan <->  (extracellular space)

82. L-Tyrosine exchange
   L-Tyrosine <->  (extracellular space)

83. EX_uaccg_e
   UDP-N-acetyl-3-O-(1-carboxyvinyl)-D-glucosamine <->  (extracellular space)

84. Undecaprenyl diphosphate exchange
   Undecaprenyl diphosphate <->  (extracellular space)

85. Undecaprenyl phosphate exchange
   Undecaprenyl phosphate <->  (extracellular space)

86. Uracil exchange
   Uracil <->  (extracellular space)

87. L-Valine exchange
   L-Valine <->  (extracellular space)

88. Zinc exchange
   Zinc <->  (extracellular space)

89. Pyruvate acetaldehydetransferase (decarboxylating)
   2 H+ + Pyruvate + Thiamine diphosphate -> 2-(alpha-Hydroxyethyl)thiamine diphosphate + CO2  (cytosol)

90. Acetolactate synthase
   2-(alpha-Hydroxyethyl)thiamine diphosphate + Pyruvate -> (S)-2-Acetolactate + H+ + Thiamine diphosphate  (cytosol)